Ubiquinone and other terpenoid-quinone biosynthesis in Yersinia pseudotuberculosis PB1
Subsystem of AGORA2 Yersinia pseudotuberculosis PB1, a genome-scale metabolic model of Yersinia pseudotuberculosis PB1, version 2.01. It holds 24 reactions and 19 genes.

1. oxidoreductase, EC 1.14.13.-
   2-Octaprenyl-3-methyl-6-methoxy-1,4-benzoquinone + NADPH + O2 -> H2O + NADP+ + 2-Octaprenyl-3-methyl-5-hydroxy-6-methoxy-1,4-benzoquinone  (cytosol)
   Genes: 502801.6.1264_16.peg

2. 3-demethylubiquinone-9 3-o-methyltransferase, EC 2.1.1.64
   S-Adenosyl-L-methionine + 2-Octaprenyl-3-methyl-5-hydroxy-6-methoxy-1,4-benzoquinone <-> S-Adenosyl-L-homocysteine + Ubiquinone-8  (cytosol)
   Genes: 502801.6.1443_11.peg or 502801.6.1443_11.peg

3. S-adenosylmethione:2-demthylmenaquinone methyltransferase (menaquinone 8)
   2-Demethylmenaquinone 8 + S-Adenosyl-L-methionine <-> S-Adenosyl-L-homocysteine + H+ + Menaquinone 8  (cytosol)
   Genes: 502801.6.89.peg or 502801.6.285.peg

4. S-adenosylmethione:2-demthylmenaquinole methyltransferase (menaquinone 8), EC 2.1.1.163
   2-Demethylmenaquinol 8 + S-Adenosyl-L-methionine -> S-Adenosyl-L-homocysteine + H+ + Menaquinol 8  (cytosol)

5. Chorismate pyruvate lyase, EC 4.1.3.40
   chorismate -> 4-hydroxybenzoate + Pyruvate  (cytosol)
   Genes: 502801.6.408_1.peg

6. Hydroxybenzoate octaprenyltransferase, EC 2.5.1.39
   4-hydroxybenzoate + all-trans-Octaprenyl diphosphate -> 3-Octaprenyl-4-hydroxybenzoate + Diphosphate  (cytosol)
   Genes: 502801.6.409_4.peg

7. Octaprenyl-hydroxybenzoate decarboxylase, EC 4.1.1.-
   3-Octaprenyl-4-hydroxybenzoate + H+ -> 2-Octaprenylphenol + CO2  (cytosol)
   Genes: 502801.6.294_6.peg

8. R04987, EC 1.14.13.-
   2-Octaprenylphenol + H+ + NADPH + O2 -> 2-Octaprenyl-6-hydroxyphenol + H2O + NADP+  (cytosol)
   Genes: 502801.6.3604.peg

9. 2-octaprenyl-6-hydroxyphenol methylase, EC 2.1.1.222, 2.1.1.64
   2-Octaprenyl-6-hydroxyphenol + S-Adenosyl-L-methionine -> 2-Octaprenyl-6-methoxyphenol + S-Adenosyl-L-homocysteine + H+  (cytosol)
   Genes: 502801.6.1443_11.peg or 502801.6.1443_11.peg

10. 2-octaprenyl-6-methoxyphenol hydroxylase, EC 1.14.13.-
   2-Octaprenyl-6-methoxyphenol + O2 -> 2-Octaprenyl-6-methoxy-1,4-benzoquinone + H2O  (cytosol)
   Genes: 502801.6.3605.peg

11. 2-octaprenyl-6-methoxyphenol hydroxylase (anaerobic), EC 1.14.13.-
   2-Octaprenyl-6-methoxyphenol + 2 ATP + 3 H2O + NAD+ -> 2-Octaprenyl-6-methoxy-1,4-benzoquinol + 2 ADP + 3 H+ + NADH + 2 phosphate  (cytosol)

12. 2-Octaprenyl-6-methoxy-benzoquinol methylase, EC 2.1.1.201
   2-Octaprenyl-6-methoxy-1,4-benzoquinol + S-Adenosyl-L-methionine -> 2-Octaprenyl-3-methyl-6-methoxy- 1,4-benzoquinol + S-Adenosyl-L-homocysteine + H+  (cytosol)

13. 2-Octaprenyl-3-methyl-6-methoxy-1,4-benzoquinol hydroxylase (anaerobic), EC 1.14.13.-
   2-Octaprenyl-3-methyl-6-methoxy- 1,4-benzoquinol + 2 ATP + 3 H2O + NAD+ -> 2-Octaprenyl-3-methyl-5-hydroxy-6-methoxy-1,4-benzoquinol + 2 ADP + 3 H+ + NADH + 2 phosphate  (cytosol)

14. 3-Dimethylubiquinonol 3-methyltransferase, EC 2.1.1.64
   2-Octaprenyl-3-methyl-5-hydroxy-6-methoxy-1,4-benzoquinol + S-Adenosyl-L-methionine -> S-Adenosyl-L-homocysteine + H+ + Ubiquinol-8  (cytosol)

15. 2-Octaprenylphenol hydroxylase (anaerobic)
   2-Octaprenylphenol + 2 ATP + 3 H2O + NAD+ -> 2-Octaprenyl-6-hydroxyphenol + 2 ADP + 3 H+ + NADH + 2 phosphate  (cytosol)

16. isochorismate synthase, EC 5.4.99.6
   chorismate <-> Isochorismate  (cytosol)
   Genes: 502801.6.2878.peg

17. 2-succinyl-5-enolpyruvyl-6-hydroxy-3-cyclohexene-1-carboxylic-acid synthase, EC 2.2.1.9
   2-Oxoglutarate + H+ + Isochorismate -> 2-Succinyl-5-enolpyruvyl-6-hydroxy-3-cyclohexene-1-carboxylate + CO2  (cytosol)
   Genes: 502801.6.2877.peg

18. 2-succinyl-6-hydroxy-2,4-cyclohexadiene-1-carboxylate synthase, EC 4.2.99.20
   2-Succinyl-5-enolpyruvyl-6-hydroxy-3-cyclohexene-1-carboxylate -> 2-Succinyl-6-hydroxy-2,4-cyclohexadiene-1-carboxylate + Pyruvate  (cytosol)
   Genes: 502801.6.2876.peg

19. O-succinylbenzoate-CoA synthase, EC 4.2.1.-
   2-Succinyl-6-hydroxy-2,4-cyclohexadiene-1-carboxylate -> H2O + o-Succinylbenzoate  (cytosol)
   Genes: 502801.6.2874.peg

20. o-succinylbenzoate-CoA ligase, EC 6.2.1.26
   ATP + CoA + o-Succinylbenzoate -> AMP + Diphosphate + O-Succinylbenzoyl-CoA  (cytosol)
   Genes: 502801.6.2873.peg

21. 1,4-dihydroxy-2-naphthoyl-CoA synthase
   H+ + O-Succinylbenzoyl-CoA -> 1,4-Dihydroxy-2-naphthoyl-CoA + H2O  (cytosol)
   Genes: BZ16_RS10290 or BZ16_RS06975

22. 1,4-dihydroxy-2-naphthoyl-CoA hydrolase
   1,4-Dihydroxy-2-naphthoyl-CoA + H2O -> CoA + 1,4-Dihydroxy-2-naphthoate + H+  (cytosol)
   Genes: 502801.6.2587.peg

23. 1,4-dihydroxy-2-naphthoate octaprenyltransferase
   1,4-Dihydroxy-2-naphthoate + all-trans-Octaprenyl diphosphate -> 2-Demethylmenaquinone 8 + CO2 + H+ + Diphosphate  (cytosol)
   Genes: 502801.6.110.peg

24. naphthoate synthase, EC 4.1.3.36
   O-Succinylbenzoyl-CoA -> CoA + 1,4-Dihydroxy-2-naphthoate  (cytosol)
   Genes: 502801.6.2875.peg

Genes: 502801.6.1264_16.peg, 502801.6.3605.peg, 502801.6.89.peg, 502801.6.285.peg, 502801.6.408_1.peg, 502801.6.110.peg, BZ16_RS10290, BZ16_RS06975, 502801.6.1443_11.peg, 502801.6.409_4.peg, 502801.6.2878.peg, 502801.6.2587.peg, 502801.6.3604.peg, 502801.6.2875.peg, 502801.6.294_6.peg, 502801.6.2877.peg, 502801.6.2876.peg, 502801.6.2873.peg, 502801.6.2874.peg